Cardiolipin Biosynthesis CL(8:0/10:0/i-12:0/25:0) (SMP0670412)

Organism: Rattus norvegicus
Category: Metabolite Pathway / Metabolic
Propagated by homology from SMP0228351

Description
Cardiolipin (CL) is an important component of the inner mitochondrial membrane where it constitutes about 20% of the total lipid composition. It is essential for the optimal function of numerous enzymes that are involved in mitochondrial energy metabolism (Wikipedia). Cardiolipin biosynthesis occurs mainly in the mitochondria, but there also exists an alternative synthesis route for CDP-diacylglycerol that takes place in the endoplasmic reticulum. This second route may supplement this pathway. All membrane-localized enzymes are coloured dark green in the image. First, dihydroxyacetone phosphate (or glycerone phosphate) from glycolysis is used by the cytosolic enzyme glycerol-3-phosphate dehydrogenase [NAD(+)] to synthesize sn-glycerol 3-phosphate. Second, the mitochondrial outer membrane enzyme glycerol-3-phosphate acyltransferase esterifies an acyl-group to the sn-1 position of sn-glycerol 3-phosphate to form 1-acyl-sn-glycerol 3-phosphate (lysophosphatidic acid or LPA). Third, the enzyme 1-acyl-sn-glycerol-3-phosphate acyltransferase converts LPA into phosphatidic acid (PA or 1,2-diacyl-sn-glycerol 3-phosphate) by esterifying an acyl-group to the sn-2 position of the glycerol backbone. PA is then transferred to the inner mitochondrial membrane to continue cardiolipin synthesis. Fourth, magnesium-dependent phosphatidate cytidylyltransferase catalyzes the conversion of PA into CDP-diacylglycerol. Fifth, CDP-diacylglycerol--glycerol-3-phosphate 3-phosphatidyltransferase synthesizes phosphatidylglycerophosphate (PGP). Sixth, phosphatidylglycerophosphatase and protein-tyrosine phosphatase dephosphorylates PGP to form phosphatidylglycerol (PG). Last, cardiolipin synthase catalyzes the synthesis of cardiolipin by transferring a phosphatidyl group from a second CDP-diacylglycerol to PG. It requires a divalent metal cation cofactor.

References
PMID 15057822, PMID 22673903, PMID 15489334, PMID 15632090